# Cardiolipin Biosynthesis CL(18:1(11Z)/18:1(11Z)/20:4(5Z,8Z,11Z,14Z)/18:0) (SMP0028568, PW029445)

Organism: Homo sapiens
Category: Metabolite Pathway / Metabolic

## Reactions and transport
1. NADH + Dihydroxyacetone phosphate + Hydrogen Ion => NAD + Glycerol 3-phosphate; enzyme: Glycerol-3-phosphate dehydrogenase [NAD(+)], cytoplasmic (GPD1)
2. Glycerol 3-phosphate + cis-Vaccenoyl-CoA => Coenzyme A + LPA(18:1(11Z)/0:0); enzyme: Glycerol-3-phosphate acyltransferase 1, mitochondrial (GPAM)
3. LPA(18:1(11Z)/0:0) + cis-Vaccenoyl-CoA => Coenzyme A + PA(18:1(11Z)/18:1(11Z)); enzyme: 1-acyl-sn-glycerol-3-phosphate acyltransferase epsilon (AGPAT5)
4. Cytidine triphosphate + PA(18:1(11Z)/18:1(11Z)) => Pyrophosphate + CDP-DG(18:1(11Z)/18:1(11Z)); enzyme: Phosphatidate cytidylyltransferase 2 (CDS2); EC 2.7.7.41
5. CDP-DG(18:1(11Z)/18:1(11Z)) + Glycerol 3-phosphate => Cytidine monophosphate + PGP(18:1(11Z)/18:1(11Z)); enzyme: CDP-diacylglycerol--glycerol-3-phosphate 3-phosphatidyltransferase, mitochondrial (PGS1); EC 2.7.8.5
6. Water + PGP(18:1(11Z)/18:1(11Z)) => Phosphate + PG(18:1(11Z)/18:1(11Z)); enzyme: Phosphatidylglycerophosphatase and protein-tyrosine phosphatase 1 (PTPMT1)
7. CDP-DG(20:4(5Z,8Z,11Z,14Z)/18:0) + PG(18:1(11Z)/18:1(11Z)) => Cytidine monophosphate + CL(18:1(11Z)/18:1(11Z)/20:4(5Z,8Z,11Z,14Z)/18:0); enzyme: Cardiolipin synthase (CRLS1)

## Linked pathways
Glycolysis via Dihydroxyacetone phosphate

## Proteins
Phosphatidate cytidylyltransferase 2 (CDS2, O95674); Cardiolipin synthase (CRLS1, Q9UJA2); CDP-diacylglycerol--glycerol-3-phosphate 3-phosphatidyltransferase, mitochondrial (PGS1, Q32NB8); Glycerol-3-phosphate acyltransferase 1, mitochondrial (GPAM, Q9HCL2); Glycerol-3-phosphate dehydrogenase [NAD(+)], cytoplasmic (GPD1, P21695); Phosphatidylglycerophosphatase and protein-tyrosine phosphatase 1 (PTPMT1, Q8WUK0); 1-acyl-sn-glycerol-3-phosphate acyltransferase epsilon (AGPAT5, Q9NUQ2)

## Metabolites
CDP-DG(18:1(11Z)/18:1(11Z)); CDP-DG(20:4(5Z,8Z,11Z,14Z)/18:0); CL(18:1(11Z)/18:1(11Z)/20:4(5Z,8Z,11Z,14Z)/18:0); Coenzyme A; Cytidine monophosphate; Cytidine triphosphate; Dihydroxyacetone phosphate; Glycerol 3-phosphate; Hydrogen Ion; LPA(18:1(11Z)/0:0); NAD; NADH; PA(18:1(11Z)/18:1(11Z)); PG(18:1(11Z)/18:1(11Z)); PGP(18:1(11Z)/18:1(11Z)); Phosphate; Pyrophosphate; Water; cis-Vaccenoyl-CoA

## Summary
Cardiolipin (CL) is an important component of the inner mitochondrial membrane where it constitutes about 20% of the total lipid composition. It is essential for the optimal function of numerous enzymes that are involved in mitochondrial energy metabolism. (Wikipedia) Cardiolipin biosynthesis occurs mainly in the mitochondria, but there also exists an alternative synthesis route for CDP-diacylglycerol that takes place in the endoplasmic reticulum. This second route may supplement this pathway. All membrane-localized enzymes are coloured dark green in the image. First, dihydroxyacetone phosphate (or glycerone phosphate) from glycolysis is used by the cytosolic enzyme glycerol-3-phosphate dehydrogenase [NAD(+)] to synthesize sn-glycerol 3-phosphate. Second, the mitochondrial outer membrane enzyme glycerol-3-phosphate acyltransferase esterifies an acyl-group to the sn-1 position of sn-glycerol 3-phosphate to form 1-acyl-sn-glycerol 3-phosphate (lysophosphatidic acid or LPA). Third, the enzyme 1-acyl-sn-glycerol-3-phosphate acyltransferase converts LPA into phosphatidic acid (PA or 1,2-diacyl-sn-glycerol 3-phosphate) by esterifying an acyl-group to the sn-2 position of the glycerol backbone. PA is then transferred to the inner mitochondrial membrane to continue cardiolipin synthesis. Fourth, magnesium-dependent phosphatidate cytidylyltransferase catalyzes the conversion of PA into CDP-diacylglycerol. Fifth, CDP-diacylglycerol--glycerol-3-phosphate 3-phosphatidyltransferase synthesizes phosphatidylglycerophosphate (PGP). Sixth, phosphatidylglycerophosphatase and protein-tyrosine phosphatase dephosphorylates PGP to form phosphatidylglycerol (PG). Last, cardiolipin synthase catalyzes the synthesis of cardiolipin by transferring a phosphatidyl group from a second CDP-diacylglycerol to PG. It requires a divalent metal cation cofactor.

## References
PMID 16678169, PMID 21173190, PMID 22409430, PMID 18238778, PMID 16460752, PMID 24549054, PMID 7772607, PMID 14702039, PMID 17974005